Path2Models BMID000000142019: Synthesis and degradation of ketone bodies
Organism: Deferribacter desulfuricans (strain DSM 14783 / JCM 11476 / NBRC 101012 / SSM1)
2 reactions and 3 genes.
The model assigns no subsystems; reactions are grouped by the KEGG pathway of their KEGG reaction, so a group may be only a fragment of its pathway. Arrows are two-way because the pipeline did not curate directions.

1. succinyl-CoA:acetoacetate CoA-transferase, EC 2.8.3.5
   acetoacetate + succinyl-CoA(5-) <=> acetoacetyl-CoA(4-) + succinate(2-)  (intracellular)
   Genes: DEFDS_1919

2. Acetyl-CoA:acetyl-CoA C-acetyltransferase, EC 2.3.1.16, 2.3.1.9
   CoA + acetoacetyl-CoA(4-) <=> 2 acetyl-CoA(4-)  (intracellular)
   Genes: DEFDS_1837 or DEFDS_1929